Vitamin E metabolism in Homo sapiens
Subsystem of model_modified (SysBioChalmers/EnzymeConstrained_humanModels), a genome-scale metabolic model of Homo sapiens. It holds 29 reactions and 28 genes.

1. HMR_6426, EC 1.14.13.30
   alpha-tocotrienol + H+ + NADPH + O2 -> 13-hydroxy-alpha-tocotrienol + H2O + NADP+  (cytosol)
   Genes: CYP4F11
   Evidence: PMID 11997390, 10191290, 12368403

2. HMR_6428, EC 1.14.13.30
   13-hydroxy-alpha-tocotrienol + NADPH + O2 -> 13-carboxy-alpha-tocotrienol + H+ + H2O + NADP+  (cytosol)
   Genes: CYP4F11
   Evidence: PMID 10191290, 11997390, 12368403

3. HMR_6432, EC 1.1.1.35, 1.3.3.6, 2.3.1.154, 2.3.1.16, 3.1.2.2, 4.2.1.17, 5.1.99.4, 6.2.1.-
   13-carboxy-alpha-tocotrienol + ATP + CoA + 3 H+ + H2O + NAD+ + O2 -> 11-carboxy-alpha-tocotrienol + AMP + H2O2 + NADH + PPi + propanoyl-CoA  (mitochondria)
   Genes: ACAA1 or HSD17B10 or HADHA or ACOX3 or ACOT7 or ACOT8 or ACOT2 or ECHS1 or SLC27A1 or HSD17B4 or HADHB or HADH or SLC27A3 or AASDH or ACOX1 or ACSF2 or SLC27A4 or ACAA2 or ACSF3 or ACOT1 or AMACR

4. HMR_6433, EC 1.1.1.35, 1.3.1.34, 1.3.3.6, 2.3.1.16, 3.1.2.2, 3.1.2.27, 4.2.1.17, 5.1.99.4, 5.3.3.8, 6.2.1.-
   11-carboxy-alpha-tocotrienol + ATP + CoA + H+ + H2O + NAD+ + O2 -> 9-carboxy-alpha-tocotrienol + acetyl-CoA + AMP + H2O2 + NADH + PPi  (mitochondria)
   Genes: ACAA1 or HSD17B10 or HADHA or ACOX3 or ACOT7 or ACOT8 or DECR1 or ACOT2 or ECHS1 or SLC27A1 or HSD17B4 or HADHB or HADH or SLC27A3 or AASDH or ACOX1 or ACSF2 or SLC27A4 or ACAA2 or ECI1 or ACSF3 or ACOT1 or ECI2 or AMACR or DECR2

5. HMR_6434
   9-carboxy-alpha-tocotrienol + ATP + CoA + 3 H+ + H2O + NAD+ + O2 -> 7-carboxy-alpha-tocotrienol + AMP + H2O2 + NADH + PPi + propanoyl-CoA  (mitochondria)

6. HMR_6435, EC 1.1.1.35, 1.3.1.34, 1.3.3.6, 2.3.1.16, 3.1.2.2, 3.1.2.27, 4.2.1.17, 5.1.99.4, 5.3.3.8, 6.2.1.-
   7-carboxy-alpha-tocotrienol + ATP + CoA + 3 H+ + H2O + NAD+ + O2 -> 5-carboxy-alpha-chromanol + acetyl-CoA + AMP + H2O2 + NADH + PPi  (mitochondria)
   Genes: ACAA1 or HSD17B10 or HADHA or ACOX3 or ACOT7 or ACOT8 or DECR1 or ACOT2 or ECHS1 or SLC27A1 or HSD17B4 or HADHB or HADH or SLC27A3 or AASDH or ACOX1 or ACSF2 or SLC27A4 or ACAA2 or ECI1 or ACSF3 or ACOT1 or ECI2 or AMACR or DECR2

7. HMR_6436, EC 1.1.1.35, 1.3.3.6, 2.3.1.154, 2.3.1.16, 3.1.2.2, 4.2.1.17, 5.1.99.4, 6.2.1.-
   5-carboxy-alpha-chromanol + ATP + CoA + H+ + H2O + NAD+ + O2 -> 3-carboxy-alpha-chromanol + AMP + H2O2 + NADH + PPi + propanoyl-CoA  (mitochondria)
   Genes: ACAA1 or HSD17B10 or HADHA or ACOX3 or ACOT7 or ACOT8 or ACOT2 or ECHS1 or SLC27A1 or HSD17B4 or HADHB or HADH or SLC27A3 or AASDH or ACOX1 or ACSF2 or SLC27A4 or ACAA2 or ACSF3 or ACOT1 or AMACR

8. HMR_6441, EC 1.14.13.30
   gamma-tocotrienol + H+ + NADPH + O2 -> 13-hydroxy-gamma-tocotrienol + H2O + NADP+  (cytosol)
   Genes: CYP4F11
   Evidence: PMID 11997390, 10191290, 12368403

9. HMR_6443, EC 1.14.13.30
   13-hydroxy-gamma-tocotrienol + NADPH + O2 -> 13-carboxy-gamma-tocotrienol + H+ + H2O + NADP+  (cytosol)
   Genes: CYP4F11
   Evidence: PMID 11997390, 10191290, 12368403

10. HMR_6447
   13-carboxy-gamma-tocotrienol + ATP + CoA + 3 H+ + H2O + NAD+ + O2 -> 11-carboxy-gamma-tocotrienol + AMP + H2O2 + NADH + PPi + propanoyl-CoA  (mitochondria)

11. HMR_6448, EC 1.1.1.35, 1.3.1.34, 1.3.3.6, 2.3.1.16, 3.1.2.2, 3.1.2.27, 4.2.1.17, 5.1.99.4, 5.3.3.8, 6.2.1.-
   11-carboxy-gamma-tocotrienol + ATP + CoA + H+ + H2O + NAD+ + O2 -> 9-carboxy-gamma-tocotrienol + acetyl-CoA + AMP + H2O2 + NADH + PPi  (mitochondria)
   Genes: ACAA1 or HSD17B10 or HADHA or ACOX3 or ACOT7 or ACOT8 or DECR1 or ACOT2 or ECHS1 or SLC27A1 or HSD17B4 or HADHB or HADH or SLC27A3 or AASDH or ACOX1 or ACSF2 or SLC27A4 or ACAA2 or ECI1 or ACSF3 or ACOT1 or ECI2 or AMACR or DECR2

12. HMR_6450, EC 1.1.1.35, 1.3.3.6, 2.3.1.154, 2.3.1.16, 3.1.2.2, 4.2.1.17, 5.1.99.4, 6.2.1.-
   9-carboxy-gamma-tocotrienol + ATP + CoA + 3 H+ + H2O + NAD+ + O2 -> 7-carboxy-gamma-tocotrienol + AMP + H2O2 + NADH + PPi + propanoyl-CoA  (mitochondria)
   Genes: ACAA1 or HSD17B10 or HADHA or ACOX3 or ACOT7 or ACOT8 or ACOT2 or ECHS1 or SLC27A1 or HSD17B4 or HADHB or HADH or SLC27A3 or AASDH or ACOX1 or ACSF2 or SLC27A4 or ACAA2 or ACSF3 or ACOT1 or AMACR

13. HMR_6451, EC 1.1.1.35, 1.3.1.34, 1.3.3.6, 2.3.1.16, 3.1.2.2, 3.1.2.27, 4.2.1.17, 5.1.99.4, 5.3.3.8, 6.2.1.-
   7-carboxy-gamma-tocotrienol + ATP + CoA + 3 H+ + H2O + NAD+ + O2 -> 5-carboxy-gamma-chromanol + acetyl-CoA + AMP + H2O2 + NADH + PPi  (mitochondria)
   Genes: ACAA1 or HSD17B10 or HADHA or ACOX3 or ACOT7 or ACOT8 or DECR1 or ACOT2 or ECHS1 or SLC27A1 or HSD17B4 or HADHB or HADH or SLC27A3 or AASDH or ACOX1 or ACSF2 or SLC27A4 or ACAA2 or ECI1 or ACSF3 or ACOT1 or ECI2 or AMACR or DECR2

14. HMR_6453, EC 1.1.1.35, 1.3.3.6, 2.3.1.154, 2.3.1.16, 3.1.2.2, 4.2.1.17, 5.1.99.4, 6.2.1.-
   5-carboxy-gamma-chromanol + ATP + CoA + H+ + H2O + NAD+ + O2 -> AMP + gamma-carboxyethyl-hydroxychroman + H2O2 + NADH + PPi + propanoyl-CoA  (mitochondria)
   Genes: ACAA1 or HSD17B10 or HADHA or ACOX3 or ACOT7 or ACOT8 or ACOT2 or ECHS1 or SLC27A1 or HSD17B4 or HADHB or HADH or SLC27A3 or AASDH or ACOX1 or ACSF2 or SLC27A4 or ACAA2 or ACSF3 or ACOT1 or AMACR

15. HMR_6464, EC 1.14.13.30
   gamma-tocopherol + H+ + NADPH + O2 -> 13-hydroxy-gamma-tocopherol + H2O + NADP+  (cytosol)
   Genes: CYP4F11
   Evidence: PMID 11997390

16. HMR_6466, EC 1.14.13.30
   13-hydroxy-gamma-tocopherol + NADPH + O2 -> 13-carboxy-gamma-tocopherol + H+ + H2O + NADP+  (cytosol)
   Genes: CYP4F11
   Evidence: PMID 11997390

17. HMR_6470
   13-carboxy-gamma-tocopherol + ATP + CoA + H+ + H2O + NAD+ + O2 -> 11-carboxy-gamma-chromanol + AMP + H2O2 + NADH + PPi + propanoyl-CoA  (mitochondria)

18. HMR_6471, EC 1.1.1.35, 1.3.3.6, 2.3.1.154, 2.3.1.16, 3.1.2.2, 4.2.1.17, 5.1.99.4, 6.2.1.-
   11-carboxy-gamma-chromanol + ATP + CoA + H+ + H2O + NAD+ + O2 -> 9-carboxy-gamma-chromanol + acetyl-CoA + AMP + H2O2 + NADH + PPi  (mitochondria)
   Genes: ACAA1 or HSD17B10 or HADHA or ACOX3 or ACOT7 or ACOT8 or ACOT2 or ECHS1 or SLC27A1 or HSD17B4 or HADHB or HADH or SLC27A3 or AASDH or ACOX1 or ACSF2 or SLC27A4 or ACAA2 or ACSF3 or ACOT1 or AMACR

19. HMR_6472, EC 1.1.1.35, 1.3.3.6, 2.3.1.154, 2.3.1.16, 3.1.2.2, 4.2.1.17, 5.1.99.4, 6.2.1.-
   9-carboxy-gamma-chromanol + ATP + CoA + H+ + H2O + NAD+ + O2 -> 7-carboxy-gamma-chromanol + AMP + H2O2 + NADH + PPi + propanoyl-CoA  (mitochondria)
   Genes: ACAA1 or HSD17B10 or HADHA or ACOX3 or ACOT7 or ACOT8 or ACOT2 or ECHS1 or SLC27A1 or HSD17B4 or HADHB or HADH or SLC27A3 or AASDH or ACOX1 or ACSF2 or SLC27A4 or ACAA2 or ACSF3 or ACOT1 or AMACR

20. HMR_6473, EC 1.1.1.35, 1.3.3.6, 2.3.1.154, 2.3.1.16, 3.1.2.2, 4.2.1.17, 5.1.99.4, 6.2.1.-
   7-carboxy-gamma-chromanol + ATP + CoA + H+ + H2O + NAD+ + O2 -> 5-carboxy-gamma-chromanol + acetyl-CoA + AMP + H2O2 + NADH + PPi  (mitochondria)
   Genes: ACAA1 or HSD17B10 or HADHA or ACOX3 or ACOT7 or ACOT8 or ACOT2 or ECHS1 or SLC27A1 or HSD17B4 or HADHB or HADH or SLC27A3 or AASDH or ACOX1 or ACSF2 or SLC27A4 or ACAA2 or ACSF3 or ACOT1 or AMACR

21. HMR_6476, EC 1.14.13.30
   alpha-tocopherol + H+ + NADPH + O2 -> 13-hydroxy-alpha-tocopherol + H2O + NADP+  (cytosol)
   Genes: CYP4F11
   Evidence: PMID 11997390

22. HMR_6478, EC 1.14.13.30
   13-hydroxy-alpha-tocopherol + NADPH + O2 -> 13-carboxy-alpha-tocopherol + H+ + H2O + NADP+  (cytosol)
   Genes: CYP4F11
   Evidence: PMID 11997390

23. HMR_6482
   13-carboxy-alpha-tocopherol + ATP + CoA + H+ + H2O + NAD+ + O2 -> 11-carboxy-alpha-chromanol + AMP + H2O2 + NADH + PPi + propanoyl-CoA  (mitochondria)

24. HMR_6484, EC 1.1.1.35, 1.3.3.6, 2.3.1.154, 2.3.1.16, 3.1.2.2, 4.2.1.17, 5.1.99.4, 6.2.1.-
   11-carboxy-alpha-chromanol + ATP + CoA + H+ + H2O + NAD+ + O2 -> 9-carboxy-alpha-chromanol + acetyl-CoA + AMP + H2O2 + NADH + PPi  (mitochondria)
   Genes: ACAA1 or HSD17B10 or HADHA or ACOX3 or ACOT7 or ACOT8 or ACOT2 or ECHS1 or SLC27A1 or HSD17B4 or HADHB or HADH or SLC27A3 or AASDH or ACOX1 or ACSF2 or SLC27A4 or ACAA2 or ACSF3 or ACOT1 or AMACR

25. HMR_6486, EC 1.1.1.35, 1.3.3.6, 2.3.1.154, 2.3.1.16, 3.1.2.2, 4.2.1.17, 5.1.99.4, 6.2.1.-
   9-carboxy-alpha-chromanol + ATP + CoA + H+ + H2O + NAD+ + O2 -> 7-carboxy-alpha-chromanol + AMP + H2O2 + NADH + PPi + propanoyl-CoA  (mitochondria)
   Genes: ACAA1 or HSD17B10 or HADHA or ACOX3 or ACOT7 or ACOT8 or ACOT2 or ECHS1 or SLC27A1 or HSD17B4 or HADHB or HADH or SLC27A3 or AASDH or ACOX1 or ACSF2 or SLC27A4 or ACAA2 or ACSF3 or ACOT1 or AMACR

26. HMR_6488
   7-carboxy-alpha-chromanol + ATP + CoA + H+ + H2O + NAD+ + O2 -> 5-carboxy-alpha-chromanol + acetyl-CoA + AMP + H2O2 + NADH + PPi  (mitochondria)

27. HMR_6492, EC 3.2.1.31
   gamma-CEHC-glucuronide + H2O <-> gamma-carboxyethyl-hydroxychroman + glucuronate + H+  (cytosol)
   Genes: GUSB
   Evidence: PMID 10191290

28. HMR_6495, EC 2.4.1.17
   3-carboxy-alpha-chromanol + UDP-glucuronate -> alpha-CEHC-glucuronide + UDP  (cytosol)
   Genes: UGT2B10
   Evidence: PMID 10191290

29. HMR_6496, EC 3.2.1.31
   alpha-CEHC-glucuronide + H2O -> 3-carboxy-alpha-chromanol + glucuronate + H+  (cytosol)
   Genes: GUSB
   Evidence: PMID 10191290, 11818531, 11087858, 10690708

Genes: CYP4F11, ACAA1, HSD17B10, HADHA, ACOX3, ACOT7, ACOT8, ACOT2, ECHS1, SLC27A1, HSD17B4, HADHB, HADH, SLC27A3, AASDH, ACOX1, ACSF2, SLC27A4, ACAA2, ACSF3, ACOT1, AMACR, DECR1, ECI1, ECI2, DECR2, GUSB, UGT2B10